Pathway: Metabolic pathways - Hafnia paralvei (part 1 of 10)
KEGG pathway hpar01100
Organism: Hafnia paralvei (Prokaryotes > Bacteria > Enterobacteria > Hafnia)
Projected from a reference pathway through KEGG orthologs, so not all of it need apply to this organism.
Only part of this genome's gene assignments is listed here.
Class: Pathway map

[Fatty acid biosynthesis, elongation (module M00083, complete in this genome)]
Step 1: Acetyl-[acyl-carrier protein] + Malonyl-[acyl-carrier protein] <=> Acetoacetyl-[acp]. Acetyl-[acyl-carrier protein] + Malonyl-[acyl-carrier protein] <=> Acetoacetyl-[acp] + CO2 + Acyl-carrier protein (R04355, EC 2.3.1.179, 2.3.1.41). Catalysed by 3-oxoacyl-[acyl-carrier-protein] synthase I: AL518_11240; 3-oxoacyl-[acyl-carrier-protein] synthase II: AL518_13150.
Step 2: Acetoacetyl-[acp] <=> (3R)-3-Hydroxybutanoyl-[acyl-carrier protein]. (3R)-3-Hydroxybutanoyl-[acyl-carrier protein] + NADP+ <=> Acetoacetyl-[acp] + NADPH + H+ (R04533, EC 1.1.1.100). Catalysed by 3-oxoacyl-[acyl-carrier protein] reductase: AL518_13140, AL518_14800.
Step 3: (3R)-3-Hydroxybutanoyl-[acyl-carrier protein] <=> But-2-enoyl-[acyl-carrier protein]. (3R)-3-Hydroxybutanoyl-[acyl-carrier protein] <=> But-2-enoyl-[acyl-carrier protein] + H2O (R04428, EC 4.2.1.59). Catalysed by 3-hydroxyacyl-[acyl-carrier protein] dehydratase / trans-2-decenoyl-[acyl-carrier protein] isomerase: AL518_17190; 3-hydroxyacyl-[acyl-carrier-protein] dehydratase: fabZ (AL518_09005).
Step 4: But-2-enoyl-[acyl-carrier protein] <=> Butyryl-[acp]. Butyryl-[acp] + NAD+ <=> But-2-enoyl-[acyl-carrier protein] + NADH + H+ (R04429, EC 1.3.1.9). Catalysed by enoyl-[acyl-carrier protein] reductase I: fabI (AL518_13695). Alternatively: Butyryl-[acp] + NADP+ <=> But-2-enoyl-[acyl-carrier protein] + NADPH + H+ (R04430, EC 1.3.1.10). Catalysed by enoyl-[acyl-carrier protein] reductase I: fabI.
Step 5: Butyryl-[acp] + Malonyl-[acyl-carrier protein] <=> 3-Oxohexanoyl-[acp]. Butyryl-[acp] + Malonyl-[acyl-carrier protein] <=> 3-Oxohexanoyl-[acp] + CO2 + Acyl-carrier protein (R04952, EC 2.3.1.179, 2.3.1.41). Catalysed by 3-oxoacyl-[acyl-carrier-protein] synthase I: AL518_11240; 3-oxoacyl-[acyl-carrier-protein] synthase II: AL518_13150.
Step 6: 3-Oxohexanoyl-[acp] <=> (3R)-3-Hydroxyhexanoyl-[acyl-carrier protein]. (3R)-3-Hydroxyhexanoyl-[acyl-carrier protein] + NADP+ <=> 3-Oxohexanoyl-[acp] + NADPH + H+ (R04953, EC 1.1.1.100). Catalysed by 3-oxoacyl-[acyl-carrier protein] reductase: AL518_13140, AL518_14800.
Step 7: (3R)-3-Hydroxyhexanoyl-[acyl-carrier protein] <=> trans-Hex-2-enoyl-[acp]. (3R)-3-Hydroxyhexanoyl-[acyl-carrier protein] <=> trans-Hex-2-enoyl-[acp] + H2O (R04954, EC 4.2.1.59). Catalysed by 3-hydroxyacyl-[acyl-carrier protein] dehydratase / trans-2-decenoyl-[acyl-carrier protein] isomerase: AL518_17190; 3-hydroxyacyl-[acyl-carrier-protein] dehydratase: fabZ.
Step 8: trans-Hex-2-enoyl-[acp] <=> Hexanoyl-[acp]. Hexanoyl-[acp] + NAD+ <=> trans-Hex-2-enoyl-[acp] + NADH + H+ (R04955, EC 1.3.1.9). Catalysed by enoyl-[acyl-carrier protein] reductase I: fabI. Alternatively: Hexanoyl-[acp] + NADP+ <=> trans-Hex-2-enoyl-[acp] + NADPH + H+ (R04956, EC 1.3.1.10). Catalysed by enoyl-[acyl-carrier protein] reductase I: fabI.
Step 9: Hexanoyl-[acp] + Malonyl-[acyl-carrier protein] <=> 3-Oxooctanoyl-[acp]. Hexanoyl-[acp] + Malonyl-[acyl-carrier protein] <=> 3-Oxooctanoyl-[acp] + CO2 + Acyl-carrier protein (R04957, EC 2.3.1.179, 2.3.1.41). Catalysed by 3-oxoacyl-[acyl-carrier-protein] synthase I: AL518_11240; 3-oxoacyl-[acyl-carrier-protein] synthase II: AL518_13150.
Step 10: 3-Oxooctanoyl-[acp] <=> (3R)-3-Hydroxyoctanoyl-[acyl-carrier protein]. (3R)-3-Hydroxyoctanoyl-[acyl-carrier protein] + NADP+ <=> 3-Oxooctanoyl-[acp] + NADPH + H+ (R04536, EC 1.1.1.100). Catalysed by 3-oxoacyl-[acyl-carrier protein] reductase: AL518_13140, AL518_14800.
Step 11: (3R)-3-Hydroxyoctanoyl-[acyl-carrier protein] <=> trans-Oct-2-enoyl-[acp]. (3R)-3-Hydroxyoctanoyl-[acyl-carrier protein] <=> trans-Oct-2-enoyl-[acp] + H2O (R04537, EC 4.2.1.59). Catalysed by 3-hydroxyacyl-[acyl-carrier protein] dehydratase / trans-2-decenoyl-[acyl-carrier protein] isomerase: AL518_17190; 3-hydroxyacyl-[acyl-carrier-protein] dehydratase: fabZ.
Step 12: trans-Oct-2-enoyl-[acp] <=> Octanoyl-[acp]. Octanoyl-[acp] + NAD+ <=> trans-Oct-2-enoyl-[acp] + NADH + H+ (R04958, EC 1.3.1.9). Catalysed by enoyl-[acyl-carrier protein] reductase I: fabI. Alternatively: Octanoyl-[acp] + NADP+ <=> trans-Oct-2-enoyl-[acp] + NADPH + H+ (R04959, EC 1.3.1.10). Catalysed by enoyl-[acyl-carrier protein] reductase I: fabI.
Step 13: Octanoyl-[acp] + Malonyl-[acyl-carrier protein] <=> 3-Oxodecanoyl-[acp]. Octanoyl-[acp] + Malonyl-[acyl-carrier protein] <=> 3-Oxodecanoyl-[acp] + CO2 + Acyl-carrier protein (R04960, EC 2.3.1.179, 2.3.1.41). Catalysed by 3-oxoacyl-[acyl-carrier-protein] synthase I: AL518_11240; 3-oxoacyl-[acyl-carrier-protein] synthase II: AL518_13150.
Step 14: 3-Oxodecanoyl-[acp] <=> (3R)-3-Hydroxydecanoyl-[acyl-carrier protein]. (3R)-3-Hydroxydecanoyl-[acyl-carrier protein] + NADP+ <=> 3-Oxodecanoyl-[acp] + NADPH (R04534, EC 1.1.1.100). Catalysed by 3-oxoacyl-[acyl-carrier protein] reductase: AL518_13140, AL518_14800.
Step 15: (3R)-3-Hydroxydecanoyl-[acyl-carrier protein] <=> trans-Dec-2-enoyl-[acp]. (3R)-3-Hydroxydecanoyl-[acyl-carrier protein] <=> trans-Dec-2-enoyl-[acp] + H2O (R04535, EC 4.2.1.59). Catalysed by 3-hydroxyacyl-[acyl-carrier protein] dehydratase / trans-2-decenoyl-[acyl-carrier protein] isomerase: AL518_17190; 3-hydroxyacyl-[acyl-carrier-protein] dehydratase: fabZ.
Step 16: trans-Dec-2-enoyl-[acp] <=> Decanoyl-[acp]. Decanoyl-[acp] + NAD+ <=> trans-Dec-2-enoyl-[acp] + NADH + H+ (R04961, EC 1.3.1.9). Catalysed by enoyl-[acyl-carrier protein] reductase I: fabI. Alternatively: Decanoyl-[acp] + NADP+ <=> trans-Dec-2-enoyl-[acp] + NADPH + H+ (R04962, EC 1.3.1.10). Catalysed by enoyl-[acyl-carrier protein] reductase I: fabI.
Step 17: Decanoyl-[acp] + Malonyl-[acyl-carrier protein] <=> 3-Oxododecanoyl-[acp]. Decanoyl-[acp] + Malonyl-[acyl-carrier protein] <=> 3-Oxododecanoyl-[acp] + CO2 + Acyl-carrier protein (R04963, EC 2.3.1.179, 2.3.1.41). Catalysed by 3-oxoacyl-[acyl-carrier-protein] synthase I: AL518_11240; 3-oxoacyl-[acyl-carrier-protein] synthase II: AL518_13150.
Step 18: 3-Oxododecanoyl-[acp] <=> (3R)-3-Hydroxydodecanoyl-[acyl-carrier protein]. (3R)-3-Hydroxydodecanoyl-[acyl-carrier protein] + NADP+ <=> 3-Oxododecanoyl-[acp] + NADPH + H+ (R04964, EC 1.1.1.100). Catalysed by 3-oxoacyl-[acyl-carrier protein] reductase: AL518_13140, AL518_14800.
Step 19: (3R)-3-Hydroxydodecanoyl-[acyl-carrier protein] <=> trans-Dodec-2-enoyl-[acp]. (3R)-3-Hydroxydodecanoyl-[acyl-carrier protein] <=> trans-Dodec-2-enoyl-[acp] + H2O (R04965, EC 4.2.1.59). Catalysed by 3-hydroxyacyl-[acyl-carrier protein] dehydratase / trans-2-decenoyl-[acyl-carrier protein] isomerase: AL518_17190; 3-hydroxyacyl-[acyl-carrier-protein] dehydratase: fabZ.
Step 20: trans-Dodec-2-enoyl-[acp] <=> Dodecanoyl-[acyl-carrier protein]. Dodecanoyl-[acyl-carrier protein] + NAD+ <=> trans-Dodec-2-enoyl-[acp] + NADH + H+ (R04724, EC 1.3.1.9). Catalysed by enoyl-[acyl-carrier protein] reductase I: fabI. Alternatively: Dodecanoyl-[acyl-carrier protein] + NADP+ <=> trans-Dodec-2-enoyl-[acp] + NADPH + H+ (R04725, EC 1.3.1.10). Catalysed by enoyl-[acyl-carrier protein] reductase I: fabI.
Step 21: Dodecanoyl-[acyl-carrier protein] + Malonyl-[acyl-carrier protein] <=> 3-Oxotetradecanoyl-[acp]. Dodecanoyl-[acyl-carrier protein] + Malonyl-[acyl-carrier protein] <=> 3-Oxotetradecanoyl-[acp] + CO2 + Acyl-carrier protein (R04726, EC 2.3.1.179, 2.3.1.41). Catalysed by 3-oxoacyl-[acyl-carrier-protein] synthase I: AL518_11240; 3-oxoacyl-[acyl-carrier-protein] synthase II: AL518_13150.
Step 22: 3-Oxotetradecanoyl-[acp] <=> (3R)-3-Hydroxytetradecanoyl-[acyl-carrier protein]. (3R)-3-Hydroxytetradecanoyl-[acyl-carrier protein] + NADP+ <=> 3-Oxotetradecanoyl-[acp] + NADPH + H+ (R04566, EC 1.1.1.100). Catalysed by 3-oxoacyl-[acyl-carrier protein] reductase: AL518_13140, AL518_14800.
Step 23: (3R)-3-Hydroxytetradecanoyl-[acyl-carrier protein] <=> trans-Tetradec-2-enoyl-[acp]. (3R)-3-Hydroxytetradecanoyl-[acyl-carrier protein] <=> trans-Tetradec-2-enoyl-[acp] + H2O (R04568, EC 4.2.1.59). Catalysed by 3-hydroxyacyl-[acyl-carrier protein] dehydratase / trans-2-decenoyl-[acyl-carrier protein] isomerase: AL518_17190; 3-hydroxyacyl-[acyl-carrier-protein] dehydratase: fabZ.
Step 24: trans-Tetradec-2-enoyl-[acp] <=> Tetradecanoyl-[acp]. Tetradecanoyl-[acp] + NAD+ <=> trans-Tetradec-2-enoyl-[acp] + NADH + H+ (R04966, EC 1.3.1.9). Catalysed by enoyl-[acyl-carrier protein] reductase I: fabI. Alternatively: Tetradecanoyl-[acp] + NADP+ <=> trans-Tetradec-2-enoyl-[acp] + NADPH + H+ (R04967, EC 1.3.1.10). Catalysed by enoyl-[acyl-carrier protein] reductase I: fabI.
Step 25: Tetradecanoyl-[acp] + Malonyl-[acyl-carrier protein] <=> 3-Oxohexadecanoyl-[acp]. Tetradecanoyl-[acp] + Malonyl-[acyl-carrier protein] <=> 3-Oxohexadecanoyl-[acp] + CO2 + Acyl-carrier protein (R04968, EC 2.3.1.179, 2.3.1.41). Catalysed by 3-oxoacyl-[acyl-carrier-protein] synthase I: AL518_11240; 3-oxoacyl-[acyl-carrier-protein] synthase II: AL518_13150.
Step 26: 3-Oxohexadecanoyl-[acp] <=> (3R)-3-Hydroxypalmitoyl-[acyl-carrier protein]. (3R)-3-Hydroxypalmitoyl-[acyl-carrier protein] + NADP+ <=> 3-Oxohexadecanoyl-[acp] + NADPH + H+ (R04543, EC 1.1.1.100). Catalysed by 3-oxoacyl-[acyl-carrier protein] reductase: AL518_13140, AL518_14800.
Step 27: (3R)-3-Hydroxypalmitoyl-[acyl-carrier protein] <=> trans-Hexadec-2-enoyl-[acp]. (3R)-3-Hydroxypalmitoyl-[acyl-carrier protein] <=> trans-Hexadec-2-enoyl-[acp] + H2O (R04544, EC 4.2.1.59). Catalysed by 3-hydroxyacyl-[acyl-carrier protein] dehydratase / trans-2-decenoyl-[acyl-carrier protein] isomerase: AL518_17190; 3-hydroxyacyl-[acyl-carrier-protein] dehydratase: fabZ.
Step 28: trans-Hexadec-2-enoyl-[acp] <=> Hexadecanoyl-[acp]. Hexadecanoyl-[acp] + NAD+ <=> trans-Hexadec-2-enoyl-[acp] + NADH + H+ (R04969, EC 1.3.1.9). Catalysed by enoyl-[acyl-carrier protein] reductase I: fabI. Alternatively: Hexadecanoyl-[acp] + NADP+ <=> trans-Hexadec-2-enoyl-[acp] + NADPH + H+ (R04970, EC 1.3.1.10). Catalysed by enoyl-[acyl-carrier protein] reductase I: fabI.

[beta-Oxidation (module M00087, complete in this genome)]
Step 1: Palmitoyl-CoA <=> trans-Hexadec-2-enoyl-CoA. Palmitoyl-CoA + FAD <=> trans-Hexadec-2-enoyl-CoA + FADH2 (R01279, EC 1.3.99.-). Catalysed by acyl-CoA dehydrogenase: fadE (AL518_09170).
Step 2: trans-Hexadec-2-enoyl-CoA <=> (S)-3-Hydroxyhexadecanoyl-CoA. (S)-3-Hydroxyhexadecanoyl-CoA <=> trans-Hexadec-2-enoyl-CoA + H2O (R04738, EC 4.2.1.17). Catalysed by enoyl-CoA hydratase: AL518_19630; 3-hydroxyacyl-CoA dehydrogenase / enoyl-CoA hydratase / 3-hydroxybutyryl-CoA epimerase: fadJ (AL518_11160); 3-hydroxyacyl-CoA dehydrogenase / enoyl-CoA hydratase / 3-hydroxybutyryl-CoA epimerase / enoyl-CoA isomerase: AL518_03475.
Step 3: (S)-3-Hydroxyhexadecanoyl-CoA <=> 3-Oxopalmitoyl-CoA. (S)-3-Hydroxyhexadecanoyl-CoA + NAD+ <=> 3-Oxopalmitoyl-CoA + NADH + H+ (R04737, EC 1.1.1.35). Catalysed by 3-hydroxyacyl-CoA dehydrogenase / enoyl-CoA hydratase / 3-hydroxybutyryl-CoA epimerase: fadJ; 3-hydroxyacyl-CoA dehydrogenase / enoyl-CoA hydratase / 3-hydroxybutyryl-CoA epimerase / enoyl-CoA isomerase: AL518_03475.
Step 4: 3-Oxopalmitoyl-CoA <=> Tetradecanoyl-CoA + Acetyl-CoA. Tetradecanoyl-CoA + Acetyl-CoA <=> CoA + 3-Oxopalmitoyl-CoA (R03991, EC 2.3.1.16). Catalysed by acetyl-CoA acyltransferase: AL518_03480, fadI (AL518_11155).
Step 5: Tetradecanoyl-CoA <=> trans-Tetradec-2-enoyl-CoA. Tetradecanoyl-CoA + FAD <=> trans-Tetradec-2-enoyl-CoA + FADH2 (R03990, EC 1.3.99.-). Catalysed by acyl-CoA dehydrogenase: fadE.
Step 6: trans-Tetradec-2-enoyl-CoA <=> (S)-3-Hydroxytetradecanoyl-CoA. (S)-3-Hydroxytetradecanoyl-CoA <=> trans-Tetradec-2-enoyl-CoA + H2O (R04740, EC 4.2.1.17). Catalysed by enoyl-CoA hydratase: AL518_19630; 3-hydroxyacyl-CoA dehydrogenase / enoyl-CoA hydratase / 3-hydroxybutyryl-CoA epimerase: fadJ; 3-hydroxyacyl-CoA dehydrogenase / enoyl-CoA hydratase / 3-hydroxybutyryl-CoA epimerase / enoyl-CoA isomerase: AL518_03475.
Step 7: (S)-3-Hydroxytetradecanoyl-CoA <=> 3-Oxotetradecanoyl-CoA. (S)-3-Hydroxytetradecanoyl-CoA + NAD+ <=> 3-Oxotetradecanoyl-CoA + NADH (R04739, EC 1.1.1.35). Catalysed by 3-hydroxyacyl-CoA dehydrogenase / enoyl-CoA hydratase / 3-hydroxybutyryl-CoA epimerase: fadJ; 3-hydroxyacyl-CoA dehydrogenase / enoyl-CoA hydratase / 3-hydroxybutyryl-CoA epimerase / enoyl-CoA isomerase: AL518_03475.
Step 8: 3-Oxotetradecanoyl-CoA <=> Lauroyl-CoA + Acetyl-CoA. Lauroyl-CoA + Acetyl-CoA <=> CoA + 3-Oxotetradecanoyl-CoA (R03858, EC 2.3.1.16). Catalysed by acetyl-CoA acyltransferase: AL518_03480, fadI.
Step 9: Lauroyl-CoA <=> 2-trans-Dodecenoyl-CoA. Lauroyl-CoA + FAD <=> 2-trans-Dodecenoyl-CoA + FADH2 (R03857, EC 1.3.99.-). Catalysed by acyl-CoA dehydrogenase: fadE.
Step 10: 2-trans-Dodecenoyl-CoA <=> (S)-3-Hydroxydodecanoyl-CoA. (S)-3-Hydroxydodecanoyl-CoA <=> 2-trans-Dodecenoyl-CoA + H2O (R04170, EC 4.2.1.17). Catalysed by enoyl-CoA hydratase: AL518_19630; 3-hydroxyacyl-CoA dehydrogenase / enoyl-CoA hydratase / 3-hydroxybutyryl-CoA epimerase: fadJ; 3-hydroxyacyl-CoA dehydrogenase / enoyl-CoA hydratase / 3-hydroxybutyryl-CoA epimerase / enoyl-CoA isomerase: AL518_03475.
Step 11: (S)-3-Hydroxydodecanoyl-CoA <=> 3-Oxododecanoyl-CoA. (S)-3-Hydroxydodecanoyl-CoA + NAD+ <=> 3-Oxododecanoyl-CoA + NADH + H+ (R04741, EC 1.1.1.35). Catalysed by 3-hydroxyacyl-CoA dehydrogenase / enoyl-CoA hydratase / 3-hydroxybutyryl-CoA epimerase: fadJ; 3-hydroxyacyl-CoA dehydrogenase / enoyl-CoA hydratase / 3-hydroxybutyryl-CoA epimerase / enoyl-CoA isomerase: AL518_03475.
Step 12: 3-Oxododecanoyl-CoA <=> Decanoyl-CoA + Acetyl-CoA. Decanoyl-CoA + Acetyl-CoA <=> CoA + 3-Oxododecanoyl-CoA (R04742, EC 2.3.1.16). Catalysed by acetyl-CoA acyltransferase: AL518_03480, fadI.
Step 13: Decanoyl-CoA <=> trans-Dec-2-enoyl-CoA. Decanoyl-CoA + FAD <=> trans-Dec-2-enoyl-CoA + FADH2 (R04754, EC 1.3.99.-). Catalysed by acyl-CoA dehydrogenase: fadE.
Step 14: trans-Dec-2-enoyl-CoA <=> (S)-Hydroxydecanoyl-CoA. (S)-Hydroxydecanoyl-CoA <=> trans-Dec-2-enoyl-CoA + H2O (R04744, EC 4.2.1.17). Catalysed by enoyl-CoA hydratase: AL518_19630; 3-hydroxyacyl-CoA dehydrogenase / enoyl-CoA hydratase / 3-hydroxybutyryl-CoA epimerase: fadJ; 3-hydroxyacyl-CoA dehydrogenase / enoyl-CoA hydratase / 3-hydroxybutyryl-CoA epimerase / enoyl-CoA isomerase: AL518_03475.
Step 15: (S)-Hydroxydecanoyl-CoA <=> 3-Oxodecanoyl-CoA. Reaction R04743.
Step 16: 3-Oxodecanoyl-CoA <=> Octanoyl-CoA + Acetyl-CoA. Octanoyl-CoA + Acetyl-CoA <=> CoA + 3-Oxodecanoyl-CoA (R03778, EC 2.3.1.16). Catalysed by acetyl-CoA acyltransferase: AL518_03480, fadI.
Step 17: Octanoyl-CoA <=> trans-Oct-2-enoyl-CoA. Octanoyl-CoA + FAD <=> trans-Oct-2-enoyl-CoA + FADH2 (R03777, EC 1.3.99.-). Catalysed by acyl-CoA dehydrogenase: fadE.
Step 18: trans-Oct-2-enoyl-CoA <=> (S)-3-Hydroxyoctanoyl-CoA. (S)-3-Hydroxyoctanoyl-CoA <=> trans-Oct-2-enoyl-CoA + H2O (R04746, EC 4.2.1.17). Catalysed by enoyl-CoA hydratase: AL518_19630; 3-hydroxyacyl-CoA dehydrogenase / enoyl-CoA hydratase / 3-hydroxybutyryl-CoA epimerase: fadJ; 3-hydroxyacyl-CoA dehydrogenase / enoyl-CoA hydratase / 3-hydroxybutyryl-CoA epimerase / enoyl-CoA isomerase: AL518_03475.
Step 19: (S)-3-Hydroxyoctanoyl-CoA <=> 3-Oxooctanoyl-CoA. (S)-3-Hydroxyoctanoyl-CoA + NAD+ <=> 3-Oxooctanoyl-CoA + NADH + H+ (R04745, EC 1.1.1.35). Catalysed by 3-hydroxyacyl-CoA dehydrogenase / enoyl-CoA hydratase / 3-hydroxybutyryl-CoA epimerase: fadJ; 3-hydroxyacyl-CoA dehydrogenase / enoyl-CoA hydratase / 3-hydroxybutyryl-CoA epimerase / enoyl-CoA isomerase: AL518_03475.
Step 20: 3-Oxooctanoyl-CoA <=> Hexanoyl-CoA + Acetyl-CoA. Hexanoyl-CoA + Acetyl-CoA <=> CoA + 3-Oxooctanoyl-CoA (R04747, EC 2.3.1.16). Catalysed by acetyl-CoA acyltransferase: AL518_03480, fadI.
Step 21: Hexanoyl-CoA <=> trans-Hex-2-enoyl-CoA. Hexanoyl-CoA + FAD <=> trans-Hex-2-enoyl-CoA + FADH2 (R04751, EC 1.3.99.-). Catalysed by acyl-CoA dehydrogenase: fadE.
Step 22: trans-Hex-2-enoyl-CoA <=> (S)-Hydroxyhexanoyl-CoA. (S)-Hydroxyhexanoyl-CoA <=> trans-Hex-2-enoyl-CoA + H2O (R04749, EC 4.2.1.17). Catalysed by enoyl-CoA hydratase: AL518_19630; 3-hydroxyacyl-CoA dehydrogenase / enoyl-CoA hydratase / 3-hydroxybutyryl-CoA epimerase: fadJ; 3-hydroxyacyl-CoA dehydrogenase / enoyl-CoA hydratase / 3-hydroxybutyryl-CoA epimerase / enoyl-CoA isomerase: AL518_03475.
Step 23: (S)-Hydroxyhexanoyl-CoA <=> 3-Oxohexanoyl-CoA. (S)-Hydroxyhexanoyl-CoA + NAD+ <=> 3-Oxohexanoyl-CoA + NADH + H+ (R04748, EC 1.1.1.35). Catalysed by 3-hydroxyacyl-CoA dehydrogenase / enoyl-CoA hydratase / 3-hydroxybutyryl-CoA epimerase: fadJ; 3-hydroxyacyl-CoA dehydrogenase / enoyl-CoA hydratase / 3-hydroxybutyryl-CoA epimerase / enoyl-CoA isomerase: AL518_03475.
Step 24: 3-Oxohexanoyl-CoA <=> Butanoyl-CoA + Acetyl-CoA. Acetyl-CoA + Butanoyl-CoA <=> CoA + 3-Oxohexanoyl-CoA (R01177, EC 2.3.1.16, 2.3.1.9). Catalysed by acetyl-CoA C-acetyltransferase: AL518_07085; acetyl-CoA acyltransferase: AL518_03480, fadI.
Step 25: Butanoyl-CoA <=> Crotonoyl-CoA. Butanoyl-CoA + FAD <=> FADH2 + Crotonoyl-CoA (R01175, EC 1.3.99.-). Catalysed by acyl-CoA dehydrogenase: fadE.
Step 26: Crotonoyl-CoA <=> (S)-3-Hydroxybutanoyl-CoA. (S)-3-Hydroxybutanoyl-CoA <=> Crotonoyl-CoA + H2O (R03026, EC 4.2.1.17). Catalysed by enoyl-CoA hydratase: AL518_19630; 3-hydroxyacyl-CoA dehydrogenase / enoyl-CoA hydratase / 3-hydroxybutyryl-CoA epimerase: fadJ; 3-hydroxyacyl-CoA dehydrogenase / enoyl-CoA hydratase / 3-hydroxybutyryl-CoA epimerase / enoyl-CoA isomerase: AL518_03475.
Step 27: (S)-3-Hydroxybutanoyl-CoA <=> Acetoacetyl-CoA. (S)-3-Hydroxybutanoyl-CoA + NAD+ <=> Acetoacetyl-CoA + NADH + H+ (R01975, EC 1.1.1.35). Catalysed by 3-hydroxyacyl-CoA dehydrogenase / enoyl-CoA hydratase / 3-hydroxybutyryl-CoA epimerase: fadJ; 3-hydroxyacyl-CoA dehydrogenase / enoyl-CoA hydratase / 3-hydroxybutyryl-CoA epimerase / enoyl-CoA isomerase: AL518_03475.
Step 28: Acetoacetyl-CoA <=> Acetyl-CoA. 2 Acetyl-CoA <=> CoA + Acetoacetyl-CoA (R00238, EC 2.3.1.16, 2.3.1.9). Catalysed by acetyl-CoA C-acetyltransferase: AL518_07085; acetyl-CoA acyltransferase: AL518_03480, fadI.

[Tetrahydrofolate biosynthesis, GTP => THF (module M00126, complete in this genome)]
Step 1: GTP <=> Formamidopyrimidine nucleoside triphosphate. GTP + H2O <=> Formamidopyrimidine nucleoside triphosphate (R00428, EC 3.5.4.16). Catalysed by GTP cyclohydrolase IA: AL518_18125.
Step 2: Formamidopyrimidine nucleoside triphosphate <=> 2,5-Diaminopyrimidine nucleoside triphosphate. Formamidopyrimidine nucleoside triphosphate + H2O <=> 2,5-Diaminopyrimidine nucleoside triphosphate + Formate (R05046, EC 3.5.4.16). Catalysed by GTP cyclohydrolase IA: AL518_18125.
Step 3: 2,5-Diaminopyrimidine nucleoside triphosphate <=> 2,5-Diamino-6-(5'-triphosphoryl-3',4'-trihydroxy-2'-oxopentyl)-amino-4-oxopyrimidine (R05048, EC 3.5.4.16). Catalysed by GTP cyclohydrolase IA: AL518_18125.
Step 4: 2,5-Diamino-6-(5'-triphosphoryl-3',4'-trihydroxy-2'-oxopentyl)-amino-4-oxopyrimidine <=> 7,8-Dihydroneopterin 3'-triphosphate. 7,8-Dihydroneopterin 3'-triphosphate + H2O <=> 2,5-Diamino-6-(5'-triphosphoryl-3',4'-trihydroxy-2'-oxopentyl)-amino-4-oxopyrimidine (R04639, EC 3.5.4.16). Catalysed by GTP cyclohydrolase IA: AL518_18125.
Step 5: 7,8-Dihydroneopterin 3'-triphosphate <=> Dihydroneopterin phosphate. 7,8-Dihydroneopterin 3'-triphosphate + H2O <=> Dihydroneopterin phosphate + Diphosphate (R04638, EC 3.6.1.67). Catalysed by dihydroneopterin triphosphate diphosphatase: AL518_16010.
Step 6: Dihydroneopterin phosphate <=> 7,8-Dihydroneopterin. Reaction R04621.
- Alternative to steps 5-6: 7,8-Dihydroneopterin 3'-triphosphate <=> 7,8-Dihydroneopterin. 7,8-Dihydroneopterin 3'-triphosphate + 3 H2O <=> 7,8-Dihydroneopterin + 3 Orthophosphate (R04620, EC 3.1.3.1). Catalysed by alkaline phosphatase: AL518_00825.
Step 7: 7,8-Dihydroneopterin <=> 6-(Hydroxymethyl)-7,8-dihydropterin. 7,8-Dihydroneopterin <=> Glycolaldehyde + 6-(Hydroxymethyl)-7,8-dihydropterin (R03504, EC 4.1.2.25). Catalysed by 7,8-dihydroneopterin aldolase/epimerase/oxygenase: folB (AL518_01685).
Step 8: 6-(Hydroxymethyl)-7,8-dihydropterin <=> 6-Hydroxymethyl-7,8-dihydropterin diphosphate. ATP + 6-(Hydroxymethyl)-7,8-dihydropterin <=> AMP + 6-Hydroxymethyl-7,8-dihydropterin diphosphate (R03503, EC 2.7.6.3). Catalysed by 2-amino-4-hydroxy-6-hydroxymethyldihydropteridine diphosphokinase: AL518_08675.
Step 9: From the product of step 7: 6-(Hydroxymethyl)-7,8-dihydropterin <=> Dihydropteroate. 6-(Hydroxymethyl)-7,8-dihydropterin + 4-Aminobenzoate <=> Dihydropteroate + H2O (R03066, EC 2.5.1.15). Catalysed by dihydropteroate synthase: AL518_02015.
Step 10: From the product of step 8: 6-Hydroxymethyl-7,8-dihydropterin diphosphate <=> Dihydropteroate. 6-Hydroxymethyl-7,8-dihydropterin diphosphate + 4-Aminobenzoate <=> Diphosphate + Dihydropteroate (R03067, EC 2.5.1.15). Catalysed by dihydropteroate synthase: AL518_02015.
Step 11: Dihydropteroate <=> Dihydrofolate. ATP + Dihydropteroate + L-Glutamate <=> ADP + Orthophosphate + Dihydrofolate (R02237, EC 6.3.2.12, 6.3.2.17). Catalysed by dihydrofolate synthase / folylpolyglutamate synthase: AL518_11325.
Step 12: Dihydrofolate <=> Tetrahydrofolate. Tetrahydrofolate + NAD+ <=> Dihydrofolate + NADH + H+ (R00936, EC 1.5.1.3). Catalysed by dihydrofolate reductase: AL518_08205; dihydromonapterin reductase / dihydrofolate reductase: AL518_14900. Alternatively: Tetrahydrofolate + NADP+ <=> Dihydrofolate + NADPH + H+ (R00939, EC 1.5.1.3). Catalysed by dihydrofolate reductase: AL518_08205; dihydromonapterin reductase / dihydrofolate reductase: AL518_14900.

[Citrate cycle (TCA cycle, Krebs cycle) (module M00009, complete in this genome)]
Step 1: Acetyl-CoA + Oxaloacetate <=> Citrate. Citrate + CoA <=> Acetyl-CoA + H2O + Oxaloacetate (R00351, EC 2.3.3.1). Catalysed by citrate synthase: gltA (AL518_18840).
Step 2: Citrate <=> Isocitrate. Citrate <=> cis-Aconitate + H2O (R01325, EC 4.2.1.3). Catalysed by aconitate hydratase: acnA (AL518_15425); aconitate hydratase 2 / 2-methylisocitrate dehydratase: acnB (AL518_08625). Then: Isocitrate <=> cis-Aconitate + H2O (R01900, EC 4.2.1.3). Catalysed by aconitate hydratase: acnA; aconitate hydratase 2 / 2-methylisocitrate dehydratase: acnB. Alternatively: Citrate <=> Isocitrate (R01324, EC 4.2.1.3). Catalysed by aconitate hydratase: acnA; aconitate hydratase 2 / 2-methylisocitrate dehydratase: acnB.
Step 3: Isocitrate <=> 2-Oxoglutarate. Isocitrate + NADP+ <=> Oxalosuccinate + NADPH + H+ (R01899, EC 1.1.1.42). Catalysed by isocitrate dehydrogenase: AL518_15625. Then: Oxalosuccinate <=> 2-Oxoglutarate + CO2 (R00268, EC 1.1.1.42). Catalysed by isocitrate dehydrogenase: AL518_15625. Alternatively: Isocitrate + NADP+ <=> 2-Oxoglutarate + CO2 + NADPH + H+ (R00267, EC 1.1.1.42). Catalysed by isocitrate dehydrogenase: AL518_15625.
Step 4: 2-Oxoglutarate + Enzyme N6-(lipoyl)lysine => [Dihydrolipoyllysine-residue succinyltransferase] S-succinyldihydrolipoyllysine. 2-Oxoglutarate + Thiamin diphosphate <=> 3-Carboxy-1-hydroxypropyl-ThPP + CO2 (R00621, EC 1.2.4.2). Catalysed by 2-oxoglutarate dehydrogenase E1 component: AL518_18815. Then: 3-Carboxy-1-hydroxypropyl-ThPP + Enzyme N6-(lipoyl)lysine <=> [Dihydrolipoyllysine-residue succinyltransferase] S-succinyldihydrolipoyllysine + Thiamin diphosphate (R03316, EC 1.2.4.2). Catalysed by 2-oxoglutarate dehydrogenase E1 component: AL518_18815. Alternatively: 2-Oxoglutarate + Enzyme N6-(lipoyl)lysine <=> [Dihydrolipoyllysine-residue succinyltransferase] S-succinyldihydrolipoyllysine + CO2 (R01700, EC 1.2.4.2). Catalysed by 2-oxoglutarate dehydrogenase E1 component: AL518_18815.
Step 5: [Dihydrolipoyllysine-residue succinyltransferase] S-succinyldihydrolipoyllysine => Succinyl-CoA + Enzyme N6-(dihydrolipoyl)lysine. Succinyl-CoA + Enzyme N6-(dihydrolipoyl)lysine <=> CoA + [Dihydrolipoyllysine-residue succinyltransferase] S-succinyldihydrolipoyllysine (R02570, EC 2.3.1.61). Catalysed by 2-oxoglutarate dehydrogenase E2 component (dihydrolipoamide succinyltransferase): AL518_18810.
Step 6: Enzyme N6-(dihydrolipoyl)lysine <=> Enzyme N6-(lipoyl)lysine. Enzyme N6-(dihydrolipoyl)lysine + NAD+ <=> Enzyme N6-(lipoyl)lysine + NADH + H+ (R07618, EC 1.8.1.4). Catalysed by dihydrolipoyl dehydrogenase: AL518_04085, lpdA (AL518_08615).
Step 7: Succinyl-CoA <=> Succinate. ATP + Succinate + CoA <=> ADP + Orthophosphate + Succinyl-CoA (R00405, EC 6.2.1.5). Catalysed by succinyl-CoA synthetase alpha subunit: AL518_18800; succinyl-CoA synthetase beta subunit: AL518_18805.
Step 8: Succinate <=> Fumarate. Quinone + Succinate <=> Hydroquinone + Fumarate (R02164, EC 1.3.5.1). Catalysed by succinate dehydrogenase flavoprotein subunit: AL518_18825; succinate dehydrogenase iron-sulfur subunit: sdhB (AL518_18820); succinate dehydrogenase cytochrome b subunit: AL518_18835; succinate dehydrogenase membrane anchor subunit: AL518_18830; succinate dehydrogenase flavoprotein subunit: AL518_02350; succinate dehydrogenase iron-sulfur subunit: AL518_02355; succinate dehydrogenase subunit C: AL518_02360; succinate dehydrogenase subunit D: AL518_02365.
Step 9: Fumarate <=> (S)-Malate. (S)-Malate <=> Fumarate + H2O (R01082, EC 4.2.1.2). Catalysed by fumarate hydratase, class I: AL518_13075; fumarate hydratase, class II: fumC (AL518_14710).
Step 10: (S)-Malate <=> Oxaloacetate. (S)-Malate + NAD+ <=> Oxaloacetate + NADH + H+ (R00342, EC 1.1.1.37). Catalysed by malate dehydrogenase: AL518_02085. Alternatively: (S)-Malate + Quinone <=> Oxaloacetate + Hydroquinone (R00361, EC 1.1.5.4). Catalysed by malate dehydrogenase (quinone): mqo (AL518_16650).

[De novo purine biosynthesis, PRPP + glutamine => IMP (module M00048, complete in this genome)]
Step 1: 5-Phospho-alpha-D-ribose 1-diphosphate + L-Glutamine <=> 5-Phosphoribosylamine. 5-Phosphoribosylamine + Diphosphate + L-Glutamate <=> L-Glutamine + 5-Phospho-alpha-D-ribose 1-diphosphate + H2O (R01072, EC 2.4.2.14). Catalysed by amidophosphoribosyltransferase: AL518_11340.
Step 2: 5-Phosphoribosylamine <=> 5'-Phosphoribosylglycinamide. ATP + 5-Phosphoribosylamine + Glycine <=> ADP + Orthophosphate + 5'-Phosphoribosylglycinamide (R04144, EC 6.3.4.13). Catalysed by phosphoribosylamine---glycine ligase: AL518_03275.
Step 3: 5'-Phosphoribosylglycinamide <=> 5'-Phosphoribosyl-N-formylglycinamide. 10-Formyltetrahydrofolate + 5'-Phosphoribosylglycinamide <=> Tetrahydrofolate + 5'-Phosphoribosyl-N-formylglycinamide (R04325, EC 2.1.2.2). Catalysed by phosphoribosylglycinamide formyltransferase 1: AL518_10420. Alternatively: Formate + ATP + 5'-Phosphoribosylglycinamide <=> ADP + Orthophosphate + 5'-Phosphoribosyl-N-formylglycinamide (R06974, EC 6.3.1.21). Catalysed by phosphoribosylglycinamide formyltransferase 2: AL518_14230.
Step 4: 5'-Phosphoribosyl-N-formylglycinamide <=> 2-(Formamido)-N1-(5'-phosphoribosyl)acetamidine. ATP + 5'-Phosphoribosyl-N-formylglycinamide + L-Glutamine + H2O <=> ADP + Orthophosphate + 2-(Formamido)-N1-(5'-phosphoribosyl)acetamidine + L-Glutamate (R04463, EC 6.3.5.3). Catalysed by phosphoribosylformylglycinamidine synthase: AL518_09140.
Step 5: 2-(Formamido)-N1-(5'-phosphoribosyl)acetamidine <=> Aminoimidazole ribotide. ATP + 2-(Formamido)-N1-(5'-phosphoribosyl)acetamidine <=> ADP + Orthophosphate + Aminoimidazole ribotide (R04208, EC 6.3.3.1). Catalysed by phosphoribosylformylglycinamidine cyclo-ligase: AL518_10425.
